AGORA2 Streptococcus pneumoniae NP070: Glycerophospholipid metabolism
Organism: Streptococcus pneumoniae NP070
123 reactions and 15 genes.

- 14-methyl-hexa-decanoyl-ACP + CoA <=> acyl carrier protein + fa12coa,Anteiso-C17:0 CoA Anteisoheptadecanoyl-CoA in the cytosol. 14-methyl-hexa-decanoyl-ACP[acyl-carrier-protein] transferase (EC 2.3.1.180), encoded by SPAR143_RS05485.
- 2-methylbutanoyl-CoA(4-) + acyl carrier protein <=> 2-methylbutanoyl-ACP,2-methylbutyryl-ACP + CoA in the cytosol. 2-methylbutanoyl-CoA[acyl-carrier-protein] transferase (EC 2.3.1.180), encoded by SPAR143_RS05485.
- 12-methyl-tetra-decanoyl-ACP + CoA <=> acyl carrier protein + fa4coa,Anteiso-C15:0 CoA Anteisopentadecanoyl-CoA in the cytosol. 12-methyl-tetra-decanoyl-ACP[acyl-carrier-protein] transferase (EC 2.3.1.180), encoded by SPAR143_RS05485.
- acyl carrier protein + isobutyryl-CoA(4-) <=> 2-methylpropionyl-ACP,isobutyryl-ACP + CoA in the cytosol. 2-methylpropionyl-CoA[acyl-carrier-protein] transferase (EC 2.3.1.180), encoded by SPAR143_RS05485.
- 14-methyl-pentadecanoyl-ACP + CoA <=> acyl carrier protein + fa6coa,Iso-C16:0 CoA Isohexadecanoyl-CoA in the cytosol. 14-methyl-pentadecanoyl-ACP[acyl-carrier-protein] transferase (EC 2.3.1.180), encoded by SPAR143_RS05485.
- 15-methyl-hexa-decanoyl-ACP + CoA <=> acyl carrier protein + fa11coa, Iso-C17:0 CoA Isoheptadecanoyl-CoA in the cytosol. 15-methyl-hexa-decanoyl-ACP[acyl-carrier-protein] transferase (EC 2.3.1.180), encoded by SPAR143_RS05485.
- 13-methyl-tetra-decanoyl-ACP + CoA <=> acyl carrier protein + fa3coa,Iso-C15:0 CoA Isopentadecanoyl-CoA in the cytosol. 13-methyl-tetra-decanoyl-ACP[acyl-carrier-protein] transferase (EC 2.3.1.180), encoded by SPAR143_RS05485.
- 12-methyl-tridecanoyl-ACP + CoA <=> acyl carrier protein + fa1coa,Iso-C14:0 CoA Isotetradecanoyl-CoA in the cytosol. 12-methyl-tridecanoyl-ACP[acyl-carrier-protein] transferase (EC 2.3.1.180), encoded by SPAR143_RS05485.
- acyl carrier protein + Isovaleryl-CoA <=> 3-methylbutanoyl-ACP,isovaleryl-ACP + CoA in the cytosol. 3-methylbutanoyl-CoA[acyl-carrier-protein] transferase (EC 2.3.1.180), encoded by SPAR143_RS05485.
- CoA + Palmitoyl-ACP (n-C16:0ACP) <=> acyl carrier protein + Palmitoyl-CoA (n-C16:0CoA) in the cytosol. hexadecanoyl-ACP[acyl-carrier-protein] transferase (EC 2.3.1.180), encoded by SPAR143_RS05485.
- CoA + Octadecanoyl-ACP (n-C18:0ACP) <=> acyl carrier protein + Stearoyl-CoA (n-C18:0CoA) in the cytosol. stearyl-ACP[acyl-carrier-protein] transferase (EC 2.3.1.180), encoded by SPAR143_RS05485.
- CoA + Myristoyl-ACP (n-C14:0ACP) <=> acyl carrier protein + Tetradecanoyl-CoA (n-C14:0CoA) in the cytosol. tetradecanoyl-ACP[acyl-carrier-protein] transferase (EC 2.3.1.180), encoded by SPAR143_RS05485.
- 1-tetradecanoyl-sn-glycerol 3-phosphate + Tetradecanoyl-CoA (n-C14:0CoA) => CoA + 1,2-ditetradecanoyl-sn-glycerol 3-phosphate in the cytosol. myristoyl-1-acylglycerol-3-phosphate O-acyltransferase (EC 2.3.1.51), encoded by SPAR143_RS10955.
- CTP + H+ + 1,2-ditetradecanoyl-sn-glycerol 3-phosphate => CDP-1,2-ditetradecanoylglycerol + Diphosphate in the cytosol. CDP-diacylglycerol synthetase (n-C14:0) (EC 2.7.7.41), encoded by SPAR143_RS04755.
- CDP-1,2-ditetradecanoylglycerol + Glycerol 3-phosphate => CMP + H+ + Phosphatidylglycerophosphate (ditetradecanoyl, n-C14:0) in the cytosol. Phosphatidylglycerol synthase (n-C14:0) (EC 2.7.8.5), encoded by SPAR143_RS14215.
- H2O + Phosphatidylglycerophosphate (ditetradecanoyl, n-C14:0) => Phosphatidylglycerol (ditetradecanoyl, n-C14:0) + phosphate in the cytosol. phosphatidylglycerol phosphate phosphatase (n-C14:0) (EC 3.1.3.27), encoded by SPAR143_RS12455.
- 2 Phosphatidylglycerol (ditetradecanoyl, n-C14:0) <=> cardiolipin (tetratetradecanoyl, n-C14:0) + Glycerol in the cytosol. myristoyl-cardiolipin synthase (EC 2.7.8.-), encoded by SPAR143_RS04450.
- 2 Phosphatidylglycerol (dihexadecanoyl, n-C16:0) <=> cardiolipin (tetrahexadecanoyl, n-C16:0) + Glycerol in the cytosol. palmitoyl-cardiolipin synthase (EC 2.7.8.-), encoded by SPAR143_RS04450.
- 2 Phosphatidylglycerol (dioctadecanoyl, n-C18:0) <=> cardiolipin (tetraoctadecanoyl, n-C18:0) + Glycerol in the cytosol. stearoyl-cardiolipin synthase (EC 2.7.8.-), encoded by SPAR143_RS04450.
- 2 Phosphatidylglycerol (12-methyl-tetradecanoyl, anteiso-C15) <=> cardiolipin (12-methyl-tetradecanoyl, anteiso-C15) + Glycerol in the cytosol. anteisopentadecanoyl-cardiolipin synthase (EC 2.7.8.-), encoded by SPAR143_RS04450.
- 2 Phosphatidylglycerol (14-methyl-hexadecanoyl, anteiso-C17) <=> cardiolipin (14-methyl-hexadecanoyl, anteiso-C17) + Glycerol in the cytosol. anteisoheptadecanoyl-cardiolipin synthase (EC 2.7.8.-), encoded by SPAR143_RS04450.
- 2 Phosphatidylglycerol (12-methyltridecanoyl, iso-C14) <=> cardiolipin (12-methyl-tridecanoyl, iso-C14) + Glycerol in the cytosol. isotetradecanoyl-cardiolipin synthase (EC 2.7.8.-), encoded by SPAR143_RS04450.
- 2 Phosphatidylglycerol (13-methyltetradecanoyl, iso-C15) <=> cardiolipin (13-methyl-tetradecanoyl, iso-C15) + Glycerol in the cytosol. isopentadecanoyl-cardiolipin synthase (EC 2.7.8.-), encoded by SPAR143_RS04450.
- 2 Phosphatidylglycerol (14-methylpentadecanoyl, iso-C16) <=> cardiolipin (14-methyl-pentadecanoyl, iso-C16) + Glycerol in the cytosol. isohexadecanoyl-cardiolipin synthase (EC 2.7.8.-), encoded by SPAR143_RS04450.
- 2 Phosphatidylglycerol (15-methyl-hexadecanoyl, iso-C17) <=> cardiolipin (15-methyl-hexadecanoyl, iso-C17) + Glycerol in the cytosol. isoheptadecanoyl-cardiolipin synthase (EC 2.7.8.-), encoded by SPAR143_RS04450.
- Glycerol + NAD+ => glycerone + H+ + NADH in the cytosol. Glycerol dehydrogenase (EC 1.1.1.6), encoded by SPAR143_RS04720.
- ATP + Glycerol => ADP + Glycerol 3-phosphate + H+ in the cytosol. Glycerol Kinase (EC 2.7.1.30), encoded by SPAR143_RS14030.
- Dodecanoyl-ACP (n-C12:0ACP) + Glycerol 3-phosphate => 1-acyl-sn-glycerol 3-phosphate(2-) + acyl carrier protein in the cytosol. glycerol-3-phosphate acyltransferase (C12:0) (EC 2.3.1.15), encoded by SPAR143_RS03620 and SPAR143_RS07450.
- 1-acyl-sn-glycerol 3-phosphate(2-) + Dodecanoyl-ACP (n-C12:0ACP) => acyl carrier protein + 1,2-didodecanoyl-sn-glycerol 3-phosphate in the cytosol. 1-tetradecanoyl-sn-glycerol 3-phosphate O-acyltransferase (n-C12:0) (EC 2.3.1.51), encoded by SPAR143_RS10955.
- CTP + H+ + 1,2-didodecanoyl-sn-glycerol 3-phosphate => CDP-1,2-didodecanoylglycerol + Diphosphate in the cytosol. CDP-diacylglycerol synthetase (n-C12:0) (EC 2.7.7.41), encoded by SPAR143_RS04755.
- CDP-1,2-didodecanoylglycerol + Glycerol 3-phosphate => CMP + H+ + Phosphatidylglycerophosphate (didodecanoyl, n-C12:0) in the cytosol. Phosphatidylglycerol synthase (n-C12:0) (EC 2.7.8.5), encoded by SPAR143_RS14215.
- H2O + Phosphatidylglycerophosphate (didodecanoyl, n-C12:0) => Phosphatidylglycerol (didodecanoyl, n-C12:0) + phosphate in the cytosol. phosphatidylglycerol phosphate phosphatase (n-C14:0) (EC 3.1.3.27), encoded by SPAR143_RS12455.
- Glycerol 3-phosphate + Myristoyl-ACP (n-C14:0ACP) => 1-tetradecanoyl-sn-glycerol 3-phosphate + acyl carrier protein in the cytosol. glycerol-3-phosphate acyltransferase (C14:0) (EC 2.3.1.15), encoded by SPAR143_RS03620 and SPAR143_RS07450.
- 1-tetradecanoyl-sn-glycerol 3-phosphate + Myristoyl-ACP (n-C14:0ACP) => acyl carrier protein + 1,2-ditetradecanoyl-sn-glycerol 3-phosphate in the cytosol. 1-tetradecanoyl-sn-glycerol 3-phosphate O-acyltransferase (n-C14:0) (EC 2.3.1.51), encoded by SPAR143_RS10955.
- Glycerol 3-phosphate + cis-tetradec-7-enoyl-[acyl-carrier protein] (n-C14:1) => 1-tetradec-7-enoyl-sn-glycerol 3-phosphate + acyl carrier protein in the cytosol. glycerol-3-phosphate acyltransferase (C14:1) (EC 2.3.1.15), encoded by SPAR143_RS07450 and SPAR143_RS03620.
- 1-tetradec-7-enoyl-sn-glycerol 3-phosphate + cis-tetradec-7-enoyl-[acyl-carrier protein] (n-C14:1) => acyl carrier protein + 1,2-ditetradec-7-enoyl-sn-glycerol 3-phosphate in the cytosol. 1-tetradec-7-enoyl-sn-glycerol 3-phosphate O-acyltransferase (n-C14:1) (EC 2.3.1.51), encoded by SPAR143_RS10955.
- CTP + H+ + 1,2-ditetradec-7-enoyl-sn-glycerol 3-phosphate => CDP-1,2-ditetradec-7-enoylglycerol + Diphosphate in the cytosol. CDP-diacylglycerol synthetase (n-C14:1) (EC 2.7.7.41), encoded by SPAR143_RS04755.
- CDP-1,2-ditetradec-7-enoylglycerol + Glycerol 3-phosphate => CMP + H+ + Phosphatidylglycerophosphate (ditetradec-7-enoyl, n-C14:1) in the cytosol. Phosphatidylglycerol synthase (n-C14:1) (EC 2.7.8.5), encoded by SPAR143_RS14215.
- H2O + Phosphatidylglycerophosphate (ditetradec-7-enoyl, n-C14:1) => Phosphatidylglycerol (ditetradec-7-enoyl, n-C14:1) + phosphate in the cytosol. phosphatidylglycerol phosphate phosphatase (n-C14:1) (EC 3.1.3.27), encoded by SPAR143_RS12455.
- Glycerol 3-phosphate + Palmitoyl-ACP (n-C16:0ACP) => 1-hexadecanoyl-sn-glycerol 3-phosphate + acyl carrier protein in the cytosol. glycerol-3-phosphate acyltransferase (C16:0) (EC 2.3.1.15), encoded by SPAR143_RS07450 and SPAR143_RS03620.
- 1-hexadecanoyl-sn-glycerol 3-phosphate + Palmitoyl-CoA (n-C16:0CoA) => CoA + 1,2-dihexadecanoyl-sn-glycerol 3-phosphate in the cytosol. palmitoyl-1-acylglycerol-3-phosphate O-acyltransferase (EC 2.3.1.51), encoded by SPAR143_RS10955.
- CTP + H+ + 1,2-dihexadecanoyl-sn-glycerol 3-phosphate => CDP-1,2-dihexadecanoylglycerol + Diphosphate in the cytosol. CDP-diacylglycerol synthetase (n-C16:0) (EC 2.7.7.41), encoded by SPAR143_RS04755.
- CDP-1,2-dihexadecanoylglycerol + Glycerol 3-phosphate => CMP + H+ + Phosphatidylglycerophosphate (dihexadecanoyl, n-C16:0) in the cytosol. Phosphatidylglycerol synthase (n-C16:0) (EC 2.7.8.5), encoded by SPAR143_RS14215.
- H2O + Phosphatidylglycerophosphate (dihexadecanoyl, n-C16:0) => Phosphatidylglycerol (dihexadecanoyl, n-C16:0) + phosphate in the cytosol. phosphatidylglycerol phosphate phosphatase (n-C16:0) (EC 3.1.3.27), encoded by SPAR143_RS12455.
- 1-hexadecanoyl-sn-glycerol 3-phosphate + Palmitoyl-ACP (n-C16:0ACP) => acyl carrier protein + 1,2-dihexadecanoyl-sn-glycerol 3-phosphate in the cytosol. 1-hexadecanoyl-sn-glycerol 3-phosphate O-acyltransferase (n-C16:0) (EC 2.3.1.51), encoded by SPAR143_RS10955.
- Glycerol 3-phosphate + cis-hexadec-9-enoyl-[acyl-carrier protein] (n-C16:1) => 1-hexadec-9-enoyl-sn-glycerol 3-phosphate + acyl carrier protein in the cytosol. glycerol-3-phosphate acyltransferase (C16:1) (EC 2.3.1.15), encoded by SPAR143_RS07450 and SPAR143_RS03620.
- 1-hexadec-9-enoyl-sn-glycerol 3-phosphate + cis-hexadec-9-enoyl-[acyl-carrier protein] (n-C16:1) => acyl carrier protein + 1,2-dihexadec-9-enoyl-sn-glycerol 3-phosphate in the cytosol. 1-hexadec-7-enoyl-sn-glycerol 3-phosphate O-acyltransferase (n-C16:1) (EC 2.3.1.51), encoded by SPAR143_RS10955.
- CTP + H+ + 1,2-dihexadec-9-enoyl-sn-glycerol 3-phosphate => CDP-1,2-dihexadec-9-enoylglycerol + Diphosphate in the cytosol. CDP-diacylglycerol synthetase (n-C16:1) (EC 2.7.7.41), encoded by SPAR143_RS04755.
- CDP-1,2-dihexadec-9-enoylglycerol + Glycerol 3-phosphate => CMP + H+ + Phosphatidylglycerophosphate (dihexadec-9-enoyl, n-C16:1) in the cytosol. Phosphatidylglycerol synthase (n-C16:1) (EC 2.7.8.5), encoded by SPAR143_RS14215.
- H2O + Phosphatidylglycerophosphate (dihexadec-9-enoyl, n-C16:1) => Phosphatidylglycerol (dihexadec-9-enoyl, n-C16:1) + phosphate in the cytosol. phosphatidylglycerol phosphate phosphatase (n-C16:1) (EC 3.1.3.27), encoded by SPAR143_RS12455.
- Glycerol 3-phosphate + Octadecanoyl-ACP (n-C18:0ACP) => 1-octadecanoyl-sn-glycerol 3-phosphate + acyl carrier protein in the cytosol. glycerol-3-phosphate acyltransferase (C18:0) (EC 2.3.1.15), encoded by SPAR143_RS03620 and SPAR143_RS07450.
- 1-octadecanoyl-sn-glycerol 3-phosphate + Stearoyl-CoA (n-C18:0CoA) => CoA + 1,2-dioctadecanoyl-sn-glycerol 3-phosphate in the cytosol. stearoyl-1-acylglycerol-3-phosphate O-acyltransferase (EC 2.3.1.51), encoded by SPAR143_RS10955.
- CTP + H+ + 1,2-dioctadecanoyl-sn-glycerol 3-phosphate => CDP-1,2-dioctadecanoylglycerol + Diphosphate in the cytosol. CDP-diacylglycerol synthetase (n-C18:0) (EC 2.7.7.41), encoded by SPAR143_RS04755.
- CDP-1,2-dioctadecanoylglycerol + Glycerol 3-phosphate => CMP + H+ + Phosphatidylglycerophosphate (dioctadecanoyl, n-C18:0) in the cytosol. Phosphatidylglycerol synthase (n-C18:0) (EC 2.7.8.5), encoded by SPAR143_RS14215.
- H2O + Phosphatidylglycerophosphate (dioctadecanoyl, n-C18:0) => Phosphatidylglycerol (dioctadecanoyl, n-C18:0) + phosphate in the cytosol. phosphatidylglycerol phosphate phosphatase (n-C18:0) (EC 3.1.3.27), encoded by SPAR143_RS12455.
- CDP-1,2-dioctadecanoylglycerol + L-serine => CMP + H+ + phosphatidylserine (dioctadecanoyl, n-C18:0) in the cytosol. Phosphatidylserine syntase (n-C18:0) (EC 2.7.8.8), no gene assigned.
- H+ + phosphatidylserine (dioctadecanoyl, n-C18:0) => CO2 + phosphatidylethanolamine (dioctadecanoyl, n-C18:0) in the cytosol. Phosphatidylserine decarboxylase (n-C18:0) (EC 4.1.1.65), no gene assigned.
- H2O + 1,2-dioctadecanoyl-sn-glycerol 3-phosphate => 1,2-Diacyl-sn-glycerol (dioctadecanoyl, n-C18:0) + phosphate in the cytosol. Phosphatidate phosphatase (n-C18:0) (EC 3.1.3.4), no gene assigned.
- 1,2-Diacyl-sn-glycerol (dioctadecanoyl, n-C18:0) + ATP => ADP + H+ + 1,2-dioctadecanoyl-sn-glycerol 3-phosphate in the cytosol. diacylglycerol kinase (n-C18:0) (EC 2.7.1.107), encoded by SPAR143_RS08035.
- 1-octadecanoyl-sn-glycerol 3-phosphate + Octadecanoyl-ACP (n-C18:0ACP) => acyl carrier protein + 1,2-dioctadecanoyl-sn-glycerol 3-phosphate in the cytosol. 1-octadecanoyl-sn-glycerol 3-phosphate O-acyltransferase (n-C18:0) (EC 2.3.1.51), encoded by SPAR143_RS10955.
- Glycerol 3-phosphate + cis-octadec-11-enoyl-[acyl-carrier protein] (n-C18:1) => 1-octadec-11-enoyl-sn-glycerol 3-phosphate + acyl carrier protein in the cytosol. glycerol-3-phosphate acyltransferase (C18:1) (EC 2.3.1.15), encoded by SPAR143_RS07450 and SPAR143_RS03620.
- 1-octadec-11-enoyl-sn-glycerol 3-phosphate + cis-octadec-11-enoyl-[acyl-carrier protein] (n-C18:1) => acyl carrier protein + 1,2-dioctadec-11-enoyl-sn-glycerol 3-phosphate in the cytosol. 1-octadec-7-enoyl-sn-glycerol 3-phosphate O-acyltransferase (n-C18:1) (EC 2.3.1.51), encoded by SPAR143_RS10955.
- CTP + H+ + 1,2-dioctadec-11-enoyl-sn-glycerol 3-phosphate => CDP-1,2-dioctadec-11-enoylglycerol + Diphosphate in the cytosol. CDP-diacylglycerol synthetase (n-C18:1) (EC 2.7.7.41), encoded by SPAR143_RS04755.
- CDP-1,2-dioctadec-11-enoylglycerol + Glycerol 3-phosphate => CMP + H+ + Phosphatidylglycerophosphate (dioctadec-11-enoyl, n-C18:1) in the cytosol. Phosphatidylglycerol synthase (n-C18:1) (EC 2.7.8.5), encoded by SPAR143_RS14215.
- H2O + Phosphatidylglycerophosphate (dioctadec-11-enoyl, n-C18:1) => Phosphatidylglycerol (dioctadec-11-enoyl, n-C18:1) + phosphate in the cytosol. phosphatidylglycerol phosphate phosphatase (n-C18:1) (EC 3.1.3.27), encoded by SPAR143_RS12455.
- fa4coa,Anteiso-C15:0 CoA Anteisopentadecanoyl-CoA + Glycerol 3-phosphate + H+ => 1-anteisopentadecanoyl-sn-glycerol 3-phosphate (12-methyl-tetradecanoyl, anteiso-C15) + CoA in the cytosol. anteisopentadecanoyl-glycerol-3-phosphate O-acyltransferase (EC 2.3.1.15), encoded by SPAR143_RS03620 and SPAR143_RS07450.
- 1-anteisopentadecanoyl-sn-glycerol 3-phosphate (12-methyl-tetradecanoyl, anteiso-C15) + fa4coa,Anteiso-C15:0 CoA Anteisopentadecanoyl-CoA => CoA + H+ + 1,2-dianteisopentadecanoyl-sn-glycerol 3-phosphate (12-methyl-tetradecanoyl, anteiso-C15) in the cytosol. anteisopentadecanoyl-1-acylglycerol-3-phosphate O-acyltransferase (EC 2.3.1.51), encoded by SPAR143_RS10955.
- CTP + H+ + 1,2-dianteisopentadecanoyl-sn-glycerol 3-phosphate (12-methyl-tetradecanoyl, anteiso-C15) => CDP-1,2-dianteisopentadecanoylglycerol (12-methyl-tetradecanoyl, anteiso-C15) + Diphosphate in the cytosol. anteisopentadecanoyl-phosphatidate cytidylyltransferase (EC 2.7.7.41), encoded by SPAR143_RS04755.
- CDP-1,2-dianteisopentadecanoylglycerol (12-methyl-tetradecanoyl, anteiso-C15) + Glycerol 3-phosphate => CMP + H+ + Phosphatidylglycerophosphate (12-methyl-tetradecanoyl, anteiso-C15) in the cytosol. anteisopentadecanoyl-CDPdiacylglycerolsn-glycerol-3-phosphate 3-phosphatidyltransferase (EC 2.7.8.5), encoded by SPAR143_RS14215.
- H2O + Phosphatidylglycerophosphate (12-methyl-tetradecanoyl, anteiso-C15) => Phosphatidylglycerol (12-methyl-tetradecanoyl, anteiso-C15) + phosphate in the cytosol. anteisopentadecanoyl-Phosphatidylglycerophosphate phosphohydrolase (EC 3.1.3.27), encoded by SPAR143_RS12455.
- fa12coa,Anteiso-C17:0 CoA Anteisoheptadecanoyl-CoA + Glycerol 3-phosphate => 1-anteisoheptadecanoyl-sn-glycerol 3-phosphate (14-methyl-hexadecanoyl, anteiso-C17) + CoA in the cytosol. anteisoheptadecanoyl-glycerol-3-phosphate O-acyltransferase (EC 2.3.1.15), encoded by SPAR143_RS03620 and SPAR143_RS07450.
- 1-anteisoheptadecanoyl-sn-glycerol 3-phosphate (14-methyl-hexadecanoyl, anteiso-C17) + fa12coa,Anteiso-C17:0 CoA Anteisoheptadecanoyl-CoA => CoA + 1,2-dianteisoheptadecanoyl-sn-glycerol 3-phosphate (14-methyl-hexadecanoyl, anteiso-C17) in the cytosol. anteisoheptadecanoyl-1-acylglycerol-3-phosphate O-acyltransferase (EC 2.3.1.51), encoded by SPAR143_RS10955.
- CTP + H+ + 1,2-dianteisoheptadecanoyl-sn-glycerol 3-phosphate (14-methyl-hexadecanoyl, anteiso-C17) => CDP-1,2-dianteisoheptadecanoylglycerol (14-methyl-hexadecanoyl, anteiso-C17) + Diphosphate in the cytosol. anteisoheptadecanoyl-phosphatidate cytidylyltransferase (EC 2.7.7.41), encoded by SPAR143_RS04755.
- CDP-1,2-dianteisoheptadecanoylglycerol (14-methyl-hexadecanoyl, anteiso-C17) + Glycerol 3-phosphate => CMP + H+ + Phosphatidylglycerophosphate (14-methyl-hexadecanoyl, anteiso-C17) in the cytosol. anteisoheptadecanoyl-CDPdiacylglycerolsn-glycerol-3-phosphate 3-phosphatidyltransferase (EC 2.7.8.5), encoded by SPAR143_RS14215.
- H2O + Phosphatidylglycerophosphate (14-methyl-hexadecanoyl, anteiso-C17) => Phosphatidylglycerol (14-methyl-hexadecanoyl, anteiso-C17) + phosphate in the cytosol. anteisoheptadecanoyl-Phosphatidylglycerophosphate phosphohydrolase (EC 3.1.3.27), encoded by SPAR143_RS12455.
- CDP-1,2-dianteisoheptadecanoylglycerol (14-methyl-hexadecanoyl, anteiso-C17) + L-serine => CMP + H+ + Phosphatidylserine (14-methyl-hexadecanoyl, anteiso-C17) in the cytosol. anteisoheptadecanoyl-CDPdiacylglycerol-serine O-phosphatidyltransferase (EC 2.7.8.8), no gene assigned.
- H+ + Phosphatidylserine (14-methyl-hexadecanoyl, anteiso-C17) => CO2 + Phosphatidylethanolamine (14-methyl-hexadecanoyl, anteiso-C17) in the cytosol. anteisoheptadecanoyl-phosphatidylserine decarboxylase (EC 4.1.1.65), no gene assigned.
- H2O + 1,2-dianteisoheptadecanoyl-sn-glycerol 3-phosphate (14-methyl-hexadecanoyl, anteiso-C17) => 1,2-Dianteisoheptadecanoyl-sn-glycerol + phosphate in the cytosol. anteisoheptadecanoyl-phosphatidic acid phosphatase (EC 3.1.3.4), no gene assigned.
- 1,2-Dianteisoheptadecanoyl-sn-glycerol + UDPglucose <=> H+ + Monoglucosyl-1,2 dianteisoheptadecanoylglycerol + UDP in the cytosol. anteisoheptadecanoyl-UDP-glucosyltransferase (monoglucosyl), no gene assigned.
- Monoglucosyl-1,2 dianteisoheptadecanoylglycerol + UDPglucose <=> Diglucosyl-1,2 dianteisoheptadecanoylglycerol + H+ + UDP in the cytosol. anteisoheptadecanoyl-UDP-glucosyltransferase (diglucosyl), no gene assigned.
- 1,2-Dianteisoheptadecanoyl-sn-glycerol + ATP => ADP + H+ + 1,2-dianteisoheptadecanoyl-sn-glycerol 3-phosphate (14-methyl-hexadecanoyl, anteiso-C17) in the cytosol. anteisoheptadecanoyl-Diacylglycerol kinase (EC 2.7.1.107), encoded by SPAR143_RS08035.
- Glycerol 3-phosphate + H+ + fa1coa,Iso-C14:0 CoA Isotetradecanoyl-CoA => 1-isotetradecanoyl-sn-glycerol 3-phosphate (12-methyl-tridecanoyl, iso-C14) + CoA in the cytosol. isotetradecanoyl-glycerol-3-phosphate O-acyltransferase (EC 2.3.1.15), encoded by SPAR143_RS03620 and SPAR143_RS07450.
- 1-isotetradecanoyl-sn-glycerol 3-phosphate (12-methyl-tridecanoyl, iso-C14) + fa1coa,Iso-C14:0 CoA Isotetradecanoyl-CoA => CoA + H+ + 1,2-diisotetradecanoyl-sn-glycerol 3-phosphate (12-methyl-tridecanoyl, iso-C14) in the cytosol. isotetradecanoyl-1-acylglycerol-3-phosphate O-acyltransferase (EC 2.3.1.51), encoded by SPAR143_RS10955.
- CTP + H+ + 1,2-diisotetradecanoyl-sn-glycerol 3-phosphate (12-methyl-tridecanoyl, iso-C14) => CDP-1,2-diisotetradecanoylglycerol (12-methyl-tridecanoyl, iso-C14) + Diphosphate in the cytosol. isotetradecanoyl-phosphatidate cytidylyltransferase (EC 2.7.7.41), encoded by SPAR143_RS04755.
- CDP-1,2-diisotetradecanoylglycerol (12-methyl-tridecanoyl, iso-C14) + Glycerol 3-phosphate => CMP + H+ + Phosphatidylglycerophosphate (12-methyltridecanoyl, iso-C14) in the cytosol. isotetradecanoyl-CDPdiacylglycerolsn-glycerol-3-phosphate 3-phosphatidyltransferase (EC 2.7.8.5), encoded by SPAR143_RS14215.
- H2O + Phosphatidylglycerophosphate (12-methyltridecanoyl, iso-C14) => Phosphatidylglycerol (12-methyltridecanoyl, iso-C14) + phosphate in the cytosol. isotetradecanoyl-Phosphatidylglycerophosphate phosphohydrolase (EC 3.1.3.27), encoded by SPAR143_RS12455.
- Glycerol 3-phosphate + H+ + fa3coa,Iso-C15:0 CoA Isopentadecanoyl-CoA => 1-isopentadecanoyl-sn-glycerol 3-phosphate (13-methyl-tetradecanoyl, iso-C15) + CoA in the cytosol. isopentadecanoyl-glycerol-3-phosphate O-acyltransferase (EC 2.3.1.15), encoded by SPAR143_RS03620 and SPAR143_RS07450.
- 1-isopentadecanoyl-sn-glycerol 3-phosphate (13-methyl-tetradecanoyl, iso-C15) + fa3coa,Iso-C15:0 CoA Isopentadecanoyl-CoA => CoA + H+ + 1,2-diisopentadecanoyl-sn-glycerol 3-phosphate (13-methyl-tetradecanoyl, iso-C15) in the cytosol. isopentadecanoyl-1-acylglycerol-3-phosphate O-acyltransferase (EC 2.3.1.51), encoded by SPAR143_RS10955.
- CTP + H+ + 1,2-diisopentadecanoyl-sn-glycerol 3-phosphate (13-methyl-tetradecanoyl, iso-C15) => CDP-1,2-diisopentadecanoylglycerol (13-methyl-tetradecanoyl, iso-C15) + Diphosphate in the cytosol. isopentadecanoyl-phosphatidate cytidylyltransferase (EC 2.7.7.41), encoded by SPAR143_RS04755.
- CDP-1,2-diisopentadecanoylglycerol (13-methyl-tetradecanoyl, iso-C15) + Glycerol 3-phosphate => CMP + H+ + Phosphatidylglycerophosphate (13-methyltetradecanoyl, iso-C15) in the cytosol. isopentadecanoyl-CDPdiacylglycerolsn-glycerol-3-phosphate 3-phosphatidyltransferase (EC 2.7.8.5), encoded by SPAR143_RS14215.
- H2O + Phosphatidylglycerophosphate (13-methyltetradecanoyl, iso-C15) => Phosphatidylglycerol (13-methyltetradecanoyl, iso-C15) + phosphate in the cytosol. isopentadecanoyl-Phosphatidylglycerophosphate phosphohydrolase (EC 3.1.3.27), encoded by SPAR143_RS12455.
- Glycerol 3-phosphate + H+ + fa6coa,Iso-C16:0 CoA Isohexadecanoyl-CoA => 1-isohexadecanoyl-sn-glycerol 3-phosphate (14-methyl-pentadecanoyl, iso-C16) + CoA in the cytosol. isohexadecanoyl-glycerol-3-phosphate O-acyltransferase (EC 2.3.1.15), encoded by SPAR143_RS03620 and SPAR143_RS07450.
- 1-isohexadecanoyl-sn-glycerol 3-phosphate (14-methyl-pentadecanoyl, iso-C16) + fa6coa,Iso-C16:0 CoA Isohexadecanoyl-CoA => CoA + H+ + 1,2-diisohexadecanoyl-sn-glycerol 3-phosphate (14-methyl-pentadecanoyl, iso-C16) in the cytosol. isohexadecanoyl-1-acylglycerol-3-phosphate O-acyltransferase (EC 2.3.1.51), encoded by SPAR143_RS10955.
- CTP + H+ + 1,2-diisohexadecanoyl-sn-glycerol 3-phosphate (14-methyl-pentadecanoyl, iso-C16) => CDP-1,2-diisohexadecanoylglycerol (14-methyl-pentadecanoyl, iso-C16) + Diphosphate in the cytosol. isohexadecanoyl-phosphatidate cytidylyltransferase (EC 2.7.7.41), encoded by SPAR143_RS04755.
- CDP-1,2-diisohexadecanoylglycerol (14-methyl-pentadecanoyl, iso-C16) + Glycerol 3-phosphate => CMP + H+ + Phosphatidylglycerophosphate (14-methylpentadecanoyl, iso-C16) in the cytosol. isohexadecanoyl-CDPdiacylglycerolsn-glycerol-3-phosphate 3-phosphatidyltransferase (EC 2.7.8.5), encoded by SPAR143_RS14215.
- H2O + Phosphatidylglycerophosphate (14-methylpentadecanoyl, iso-C16) => Phosphatidylglycerol (14-methylpentadecanoyl, iso-C16) + phosphate in the cytosol. isohexadecanoyl-Phosphatidylglycerophosphate phosphohydrolase (EC 3.1.3.27), encoded by SPAR143_RS12455.
- Glycerol 3-phosphate + fa11coa, Iso-C17:0 CoA Isoheptadecanoyl-CoA => 1-isoheptadecanoyl-sn-glycerol 3-phosphate (15-methyl-hexadecanoyl, iso-C17) + CoA in the cytosol. isoheptadecanoyl-glycerol-3-phosphate O-acyltransferase (EC 2.3.1.15), encoded by SPAR143_RS07450 and SPAR143_RS03620.
- 1-isoheptadecanoyl-sn-glycerol 3-phosphate (15-methyl-hexadecanoyl, iso-C17) + fa11coa, Iso-C17:0 CoA Isoheptadecanoyl-CoA => CoA + 1,2-diisoheptadecanoyl-sn-glycerol 3-phosphate (15-methyl-hexadecanoyl, iso-C17) in the cytosol. isoheptadecanoyl-1-acylglycerol-3-phosphate O-acyltransferase (EC 2.3.1.51), encoded by SPAR143_RS10955.
- CTP + H+ + 1,2-diisoheptadecanoyl-sn-glycerol 3-phosphate (15-methyl-hexadecanoyl, iso-C17) => CDP-1,2-diisoheptadecanoylglycerol (15-methyl-hexadecanoyl, iso-C17) + Diphosphate in the cytosol. isoheptadecanoyl-phosphatidate cytidylyltransferase (EC 2.7.7.41), encoded by SPAR143_RS04755.
- CDP-1,2-diisoheptadecanoylglycerol (15-methyl-hexadecanoyl, iso-C17) + Glycerol 3-phosphate => CMP + H+ + Phosphatidylglycerophosphate (15-methyl-hexadecanoyl, iso-C17) in the cytosol. isoheptadecanoyl-CDPdiacylglycerolsn-glycerol-3-phosphate 3-phosphatidyltransferase (EC 2.7.8.5), encoded by SPAR143_RS14215.
- H2O + Phosphatidylglycerophosphate (15-methyl-hexadecanoyl, iso-C17) => Phosphatidylglycerol (15-methyl-hexadecanoyl, iso-C17) + phosphate in the cytosol. isoheptadecanoyl-Phosphatidylglycerophosphate phosphohydrolase (EC 3.1.3.27), encoded by SPAR143_RS12455.
- CDP-1,2-diisoheptadecanoylglycerol (15-methyl-hexadecanoyl, iso-C17) + L-serine => CMP + H+ + Phosphatidylserine (15-methyl-hexadecanoyl, iso-C17) in the cytosol. isoheptadecanoyl-CDPdiacylglycerol-serine O-phosphatidyltransferase (EC 2.7.8.8), no gene assigned.
- H+ + Phosphatidylserine (15-methyl-hexadecanoyl, iso-C17) => CO2 + Phosphatidylethanolamine (15-methyl-hexadecanoyl, iso-C17) in the cytosol. isoheptadecanoyl-phosphatidylserine decarboxylase (EC 4.1.1.65), no gene assigned.
- H2O + 1,2-diisoheptadecanoyl-sn-glycerol 3-phosphate (15-methyl-hexadecanoyl, iso-C17) => 1,2-Diisoheptadecanoyl-sn-glycerol + phosphate in the cytosol. isoheptadecanoyl-phosphatidic acid phosphatase (EC 3.1.3.4), no gene assigned.
- 1,2-Diisoheptadecanoyl-sn-glycerol + ATP => ADP + H+ + 1,2-diisoheptadecanoyl-sn-glycerol 3-phosphate (15-methyl-hexadecanoyl, iso-C17) in the cytosol. isoheptadecanoyl-Diacylglycerol kinase (EC 2.7.1.107), encoded by SPAR143_RS08035.
- CTP + Glycerol 3-phosphate + H+ => CDPglycerol + Diphosphate in the cytosol. glycerol-3-phosphate cytidylyltransferase (EC 2.7.7.39), no gene assigned.
- Glycerol 3-phosphate + NAD+ <=> Dihydroxyacetone phosphate + H+ + NADH in the cytosol. Glycerol-3-Phosphate Dehydrogenase (NAD) (EC 1.1.1.94), encoded by SPAR143_RS13560.
- Glycerol 3-phosphate + NADP+ => Dihydroxyacetone phosphate + H+ + NADPH in the cytosol. glycerol-3-phosphate dehydrogenase (NADP) (EC 1.1.1.94), encoded by SPAR143_RS13560.
- Glycerol 3-phosphate + O2 => Dihydroxyacetone phosphate + Hydrogen peroxide in the cytosol. glycerol 3 phosphate oxidase (EC 1.1.3.21), encoded by SPAR143_RS14025.
- Acetyl-CoA + H2O + 2,3,4,5-Tetrahydrodipicolinate <=> N Acetyl L 2 amino 6 oxopimelate + CoA in the cytosol. apolipoprotein N acyl transferase (EC 2.3.1.-), encoded by 760884.3.20.peg.
- 1,2-Diacyl-sn-glycerol (didodecanoyl, n-C12:0) + ATP => ADP + H+ + 1,2-didodecanoyl-sn-glycerol 3-phosphate in the cytosol. diacylglycerol kinase (n-C12:0) (EC 2.7.1.107), encoded by SPAR143_RS08035.
- 1,2-Diacyl-sn-glycerol (ditetradecanoyl, n-C14:0) + ATP => ADP + H+ + 1,2-ditetradecanoyl-sn-glycerol 3-phosphate in the cytosol. diacylglycerol kinase (n-C14:0) (EC 2.7.1.107), encoded by SPAR143_RS08035.
- 1,2-Diacyl-sn-glycerol (ditetradec-7-enoyl, n-C14:1) + ATP => ADP + H+ + 1,2-ditetradec-7-enoyl-sn-glycerol 3-phosphate in the cytosol. diacylglycerol kinase (n-C14:1) (EC 2.7.1.107), encoded by SPAR143_RS08035.
- 1,2-Diacyl-sn-glycerol (dihexadecanoyl, n-C16:0) + ATP => ADP + H+ + 1,2-dihexadecanoyl-sn-glycerol 3-phosphate in the cytosol. diacylglycerol kinase (n-C16:0) (EC 2.7.1.107), encoded by SPAR143_RS08035.
- 1,2-Diacyl-sn-glycerol (dihexadec-9-enoyl, n-C16:1) + ATP => ADP + H+ + 1,2-dihexadec-9-enoyl-sn-glycerol 3-phosphate in the cytosol. diacylglycerol kinase (n-C16:1) (EC 2.7.1.107), encoded by SPAR143_RS08035.
- 1,2-Diacyl-sn-glycerol (dioctadec-11-enoyl, n-C18:1) + ATP => ADP + H+ + 1,2-dioctadec-11-enoyl-sn-glycerol 3-phosphate in the cytosol. diacylglycerol kinase (n-C18:1) (EC 2.7.1.107), encoded by SPAR143_RS08035.
- sn-Glycero-3-phosphocholine + H2O => Choline + Glycerol 3-phosphate + H+ in the cytosol. Glycerophosphodiester Phosphodiesterase (Glycerophosphocholine) (EC 3.1.4.2, 3.1.4.46), encoded by SPAR143_RS08155.
- sn-Glycero-3-phosphoethanolamine + H2O => Ethanolamine + Glycerol 3-phosphate + H+ in the cytosol. Glycerophosphodiester phosphodiesterase (Glycerophosphoethanolamine) (EC 3.1.4.46), encoded by SPAR143_RS08155.
- Glycerophosphoglycerol + H2O => Glycerol 3-phosphate + Glycerol + H+ in the cytosol. Glycerophosphodiester phosphodiesterase (Glycerophosphoglycerol) (EC 3.1.4.46), encoded by SPAR143_RS08155.
- 1,2-Dianteisopentadecanoyl-sn-glycerol + ATP => ADP + H+ + 1,2-dianteisopentadecanoyl-sn-glycerol 3-phosphate (12-methyl-tetradecanoyl, anteiso-C15) in the cytosol. anteisopentadecanoyl-Diacylglycerol kinase (EC 2.7.1.107), encoded by SPAR143_RS08035.
- 1,2-Diisohexadecanoyl-sn-glycerol + ATP => ADP + H+ + 1,2-diisohexadecanoyl-sn-glycerol 3-phosphate (14-methyl-pentadecanoyl, iso-C16) in the cytosol. isohexadecanoyl-Diacylglycerol kinase (EC 2.7.1.107), encoded by SPAR143_RS08035.
- 1,2-Diisopentadecanoyl-sn-glycerol + ATP => ADP + H+ + 1,2-diisopentadecanoyl-sn-glycerol 3-phosphate (13-methyl-tetradecanoyl, iso-C15) in the cytosol. isopentadecanoyl-Diacylglycerol kinase (EC 2.7.1.107), encoded by SPAR143_RS08035.
- 1,2-Diisotetradecanoyl-sn-glycerol + ATP => ADP + H+ + 1,2-diisotetradecanoyl-sn-glycerol 3-phosphate (12-methyl-tridecanoyl, iso-C14) in the cytosol. isotetradecanoyl-Diacylglycerol kinase (EC 2.7.1.107), encoded by SPAR143_RS08035.

Genes: SPAR143_RS05485, SPAR143_RS10955, 760884.3.20.peg, SPAR143_RS04450, SPAR143_RS08035, SPAR143_RS04755, SPAR143_RS03620, SPAR143_RS07450, SPAR143_RS13560, SPAR143_RS14025, SPAR143_RS04720, SPAR143_RS14030, SPAR143_RS08155, SPAR143_RS12455, SPAR143_RS14215